Pseudomonas_fluorescens_SBW25_SEED_model (auz107/DS_Lab), a genome-scale metabolic model of Pseudomonas fluorescens: subsystems with one or two reactions
The model file names no subsystems; reactions are grouped by the subsystem or pathway that their identifiers have in BiGG, VMH, KEGG or MetaCyc, so a group may be only a fragment of its pathway.

Lipoic acid metabolism
- H+ + ATP + Lipoate <=> Lipoyl-AMP + PPi in the cytosol_0. ATP:lipoate adenylyltransferase (EC 2.7.7.63), encoded by kb|g.392.peg.5843.

Polycyclic aromatic hydrocarbon degradation
- 2 H+ + NADH + 1-Hydroxy-2-naphthoate + O2 => H2O + CO2 + NAD + 1,2-Naphthalenediol in the cytosol_0. rxn03906 (EC 1.14.13.1), encoded by kb|g.392.peg.1845 or kb|g.392.peg.2187.

arsenic detoxification (mammals)
- Arsenite [cytosol_0] <=> Arsenite [extracellular_0]. arsenite transporter via uniport, encoded by kb|g.392.peg.2130.

Butanoate metabolism
- D-Malate + NAD => Pyruvate + CO2 + NADH in the cytosol_0. Malate NAD oxidoreductase decarboxylating (EC 1.1.1.83), encoded by kb|g.392.peg.3803 and kb|g.392.peg.3803.
- H+ + ATP + Acetoacetate + CoA => AMP + PPi + Acetoacetyl-CoA in the cytosol_0. Acetoacetate:CoA ligase (AMP-forming) (EC 6.2.1.16), encoded by (kb|g.392.peg.2118 or kb|g.392.peg.3486) or ((kb|g.392.peg.2928 or kb|g.392.peg.3708 or kb|g.392.peg.3486 or kb|g.392.peg.1186 or kb|g.392.peg.2743 or kb|g.392.peg.4114 or kb|g.392.peg.2532 or kb|g.392.peg.2420 or kb|g.392.peg.4215 or kb|g.392.peg.2880 or kb|g.392.peg.2980 or kb|g.392.peg.1505 or kb|g.392.peg.2309 or kb|g.392.peg.1752 or kb|g.392.peg.1701 or kb|g.392.peg.3604) and kb|g.392.peg.3740).

catechol degradation to beta-ketoadipate
- Muconolactone <=> 3-oxoadipate-enol-lactone in the cytosol_0. 2-Oxo-2,5-dihydrofuran-5-acetate delta3-delat2-isomerase (EC 5.3.3.4), encoded by kb|g.392.peg.4456.
- Muconolactone <=> H+ + cis,cis-Muconate in the cytosol_0. 2,5-Dihydro-5-oxofuran-2-acetate lyase (decyclizing) (EC 5.5.1.1), encoded by kb|g.392.peg.4694.

pentose phosphate pathway (oxidative branch) I
- NADP + D-glucose-6-phosphate <=> H+ + 6-phospho-D-glucono-1-5-lactone + NADPH in the cytosol_0. D-Glucose-6-phosphate:NADP+ 1-oxoreductase (EC 1.1.1.49), encoded by kb|g.392.peg.4612 or kb|g.392.peg.2742.

superoxide radicals degradation
- 2 O2- => H2O2 + O2 in the cytosol_0. Superoxide:superoxide oxidoreductase (EC 1.15.1.1), encoded by kb|g.392.peg.371 or kb|g.392.peg.4595.

Methane metabolism
- D-fructose-1,6-bisphosphate <=> Glyceraldehyde3-phosphate + Glycerone-phosphate in the cytosol_0. D-Fructose-1,6-bisphosphate D-glyceraldehyde-3-phosphate-lyase (EC 4.1.2.13), encoded by kb|g.392.peg.5451.
- H2O + D-fructose-1,6-bisphosphate => H+ + D-fructose-6-phosphate + Phosphate in the cytosol_0. D-Fructose-1,6-bisphosphate 1-phosphohydrolase (EC 3.1.3.11), encoded by kb|g.392.peg.5235.

superpathway of chorismate metabolism
- H2O + GTP => H+ + 7,8-Dihydroneopterin 3'-triphosphate + Formate in the cytosol_0. GTP 7,8-8,9-dihydrolase (EC 3.5.4.16), encoded by (kb|g.392.peg.3104 or kb|g.392.peg.4969) or kb|g.392.peg.5339.
- H+ + 1-4-Dihydroxy-2-naphthoate + Farnesylfarnesylgeraniol => CO2 + PPi + 2-Demethylmenaquinol 8 in the cytosol_0. 1,4-dihydroxy-2-naphthoate octaprenyltransferase (EC 2.5.1.74), encoded by unknown gene.

D-Alanine metabolism
- L-Alanine <=> D-Alanine in the cytosol_0. L-Alanine racemase (EC 5.1.1.1), encoded by kb|g.392.peg.5033.
- ATP + 2 D-Alanine => H+ + Phosphate + Ala-Ala + ADP in the cytosol_0. D-AlanineD-Alanine ligase (ADP-forming) (EC 6.3.2.4), encoded by kb|g.392.peg.6016 or kb|g.392.peg.706.

TCA cycle VII (acetate-producers)
- L-Malate + Ubiquinone-8 => Ubiquinol-8 + Oxaloacetate in the cytosol_0. Malate dehydrogenase (ubiquinone 8 as acceptor) (EC 1.1.99.16), encoded by kb|g.392.peg.733 or kb|g.392.peg.973.

Aminobenzoate degradation
- H2O + Benzamide => NH3 + Benzoate in the cytosol_0. Acylamide aminohydrolase (EC 3.5.1.4), encoded by kb|g.392.peg.1082.

Taurine and hypotaurine metabolism
- Taurine + 2-Oxoglutarate + O2 => Succinate + CO2 + Aminoacetaldehyde + Sulfite in the cytosol_0. Taurine, 2-oxoglutarate:O2 oxidoreductase (sulfite-forming) (EC 1.14.11.17), encoded by kb|g.392.peg.4887 or kb|g.392.peg.2030 or kb|g.392.peg.3898.
- H+ + Phosphate + Acetyl-CoA <=> Acetylphosphate + CoA in the cytosol_0. Acetyl-CoA:orthophosphate acetyltransferase (EC 2.3.1.8), encoded by kb|g.392.peg.6073.

Dioxin degradation
- SALC + 2 H+ + NADH + O2 => NAD + Catechol + H2O + CO2 in the cytosol_0. salicylate,NADH:oxygen oxidoreductase (1-hydroxylating, (EC 1.14.13.1), encoded by kb|g.392.peg.1845 or kb|g.392.peg.2187.

glycerol degradation I
- Glycerol [cytosol_0] <=> Glycerol [extracellular_0]. glycerol transport in/out via diffusion reversible, encoded by kb|g.392.peg.893.

ophiobolin F biosynthesis
- Isopentenyldiphosphate + Geranylgeranyl diphosphate => pendp + PPi in the cytosol_0. GGTT (EC 2.5.1.81), encoded by kb|g.392.peg.4119 or kb|g.392.peg.5225.

Biosynthesis of siderophore group nonribosomal peptides
- Isochorismate + H2O => Pyruvate + 2,3-Dihydroxy-2,3-dihydrobenzoate in the cytosol_0. Isochorismate pyruvate-hydrolase (EC 3.3.2.1), encoded by kb|g.392.peg.3207 or kb|g.392.peg.5715 or kb|g.392.peg.2480 or kb|g.392.peg.1818.

L-valine degradation I
- Methacrylyl-CoA + FADH2 => FAD + Isobutyryl-CoA in the cytosol_0. 2-Methylpropanoyl-CoA:(acceptor) 2,3-oxidoreductase (EC 1.3.99.12), encoded by kb|g.392.peg.2606 or kb|g.392.peg.2163.

Phosphonate and phosphinate metabolism
- Pyruvate + Ciliatine <=> Phosphonoacetaldehyde + L-Alanine in the cytosol_0. (2-Aminoethyl)phosphonate:pyruvate aminotransferase (EC 2.6.1.37), encoded by kb|g.392.peg.3425.
- H2O + Phosphonoacetaldehyde => Phosphate + Acetaldehyde in the cytosol_0. 2-Phosphonoacetaldehyde phosphonohydrolase (EC 3.11.1.1), encoded by kb|g.392.peg.3912.

superpathway of (Kdo)2-lipid A biosynthesis
- D-Arabinose5-phosphate <=> D-Ribulose5-phosphate in the cytosol_0. D-Arabinose-5-phosphate ketol-isomerase (EC 5.3.1.13), encoded by kb|g.392.peg.254.

superpathway of phospholipid biosynthesis I (bacteria)
- Glycerol-3-phosphate + strcoa => 1-octadecanoyl-sn-glycerol 3-phosphate + CoA in the cytosol_0. stearoyl-glycerol-3-phosphate O-acyltransferase (EC 2.3.1.15), encoded by (kb|g.392.peg.5004 and kb|g.392.peg.4338) or kb|g.392.peg.458.

Carbon fixation in photosynthetic organisms
- Glyceraldehyde3-phosphate + D-fructose-6-phosphate <=> D-Erythrose4-phosphate + D-Xylulose5-phosphate in the cytosol_0. D-Fructose 6-phosphate:D-glyceraldehyde-3-phosphate glycolaldehyde (EC 2.2.1.1), encoded by (kb|g.392.peg.3940 or kb|g.392.peg.5738) or kb|g.392.peg.3394 or kb|g.392.peg.3215.
- Sedoheptulose 1,7-bisphosphate <=> D-Erythrose4-phosphate + Glycerone-phosphate in the cytosol_0. Sedoheptulose 1,7-bisphosphate D-glyceraldehyde-3-phosphate-lyase (EC 4.1.2.13), encoded by kb|g.392.peg.5451.

ATP biosynthesis
- 4 H+ [extracellular_0] + Phosphate [cytosol_0] + ADP [cytosol_0] <=> ATP [cytosol_0] + 3 H+ [cytosol_0] + H2O [cytosol_0]. ATP synthase (four protons for one ATP) (EC 3.6.3.14), encoded by unknown genes and kb|g.392.peg.5983 and kb|g.392.peg.5485 and kb|g.392.peg.5492 and kb|g.392.peg.5617 and kb|g.392.peg.5693 and unknown gene and kb|g.392.peg.5263.

superpathway of methylglyoxal degradation
- Ubiquinone-8 + D-Lactate => Ubiquinol-8 + Pyruvate in the cytosol_0. D-lactate dehydrogenase (EC 1.1.2.4), encoded by kb|g.392.peg.3869.

long-chain fatty acid activation
- ocdca + H+ + ATP + CoA => AMP + PPi + strcoa in the cytosol_0. fatty-acid--CoA ligase (octadecanoate) (EC 6.2.1.3), encoded by kb|g.392.peg.2928 or kb|g.392.peg.3708 or kb|g.392.peg.3486 or kb|g.392.peg.1186 or kb|g.392.peg.2743 or kb|g.392.peg.4114 or kb|g.392.peg.2532 or kb|g.392.peg.2420 or kb|g.392.peg.4215 or kb|g.392.peg.2880 or kb|g.392.peg.2980 or kb|g.392.peg.1505 or kb|g.392.peg.2309 or kb|g.392.peg.1752 or kb|g.392.peg.1701 or kb|g.392.peg.3604.
- H+ + ATP + Myristic acid + CoA => Myristoyl-CoA + AMP + PPi in the cytosol_0. fatty-acid--CoA ligase (tetradecanoate) (EC 6.2.1.3), encoded by kb|g.392.peg.2928 or kb|g.392.peg.3708 or kb|g.392.peg.3486 or kb|g.392.peg.1186 or kb|g.392.peg.2743 or kb|g.392.peg.4114 or kb|g.392.peg.2532 or kb|g.392.peg.2420 or kb|g.392.peg.4215 or kb|g.392.peg.2880 or kb|g.392.peg.2980 or kb|g.392.peg.1505 or kb|g.392.peg.2309 or kb|g.392.peg.1752 or kb|g.392.peg.1701 or kb|g.392.peg.3604.

Butirosin and neomycin biosynthesis
- H+ + FMN + NADPH => NADP + FMNH2 in the cytosol_0. FMNH2:NADP+ oxidoreductase (EC 1.5.1.29), encoded by kb|g.392.peg.5447 or kb|g.392.peg.1653.
- H+ + NADH + FMN => FMNH2 + NAD in the cytosol_0. FMNH2:NAD+ oxidoreductase (EC 1.5.1.29), encoded by kb|g.392.peg.5447 or kb|g.392.peg.1653.

aerobic respiration I (cytochrome c)
- H+ + Ubiquinone-8 + NADH => Ubiquinol-8 + NAD in the cytosol_0. NADH dehydrogenase (ubiquinone-8 ) (EC 1.6.5.3), encoded by kb|g.392.peg.288.
- Succinate + Ubiquinone-8 <=> Ubiquinol-8 + Fumarate in the cytosol_0. succinate dehydrogenase (irreversible) (EC 1.3.99.1), encoded by (kb|g.392.peg.1333 and kb|g.392.peg.1443) or (unknown gene and kb|g.392.peg.1768 and unknown gene and kb|g.392.peg.1683 and unknown genes or kb|g.392.peg.1443.

glycerol-3-phosphate to cytochrome bo oxidase electron transfer
- Glycerol-3-phosphate + Ubiquinone-8 => Ubiquinol-8 + Glycerone-phosphate in the cytosol_0. glycerol-3-phosphate dehydrogenase (ubiquinone-8) (EC 1.1.99.5), encoded by kb|g.392.peg.548.
- Glycerol-3-phosphate + 2-Demethylmenaquinone 8 => 2-Demethylmenaquinol 8 + Glycerone-phosphate in the cytosol_0. glycerol-3-phosphate dehydrogenase (demethylmenaquinone-8) (EC 1.1.99.5), encoded by kb|g.392.peg.548.

Cyanoamino acid metabolism
- L-3-Cyanoalanine + L-Glutamate <=> H2O + gamma-Glutamyl-beta-cyanoalanine in the cytosol_0. (5-Glutamyl)-peptide:amino-acid 5-glutamyltransferase (EC 2.3.2.2), encoded by kb|g.392.peg.3593 or kb|g.392.peg.6017 or kb|g.392.peg.2448 or kb|g.392.peg.2277.

pyruvate to cytochrome bo oxidase electron transfer
- Pyruvate + H2O + Ubiquinone-8 => Ubiquinol-8 + CO2 + Acetate in the cytosol_0. pyruvate oxidase (EC 1.2.2.2), encoded by kb|g.392.peg.2659.

superpathway of purine nucleotides de novo biosynthesis II
- ATP + GAR + Formate => H+ + Phosphate + ADP + N-Formyl-GAR in the cytosol_0. glycinamide ribonucleotide transformylase (EC 2.1.2.-), encoded by kb|g.392.peg.4771.

superpathway of histidine, purine, and pyrimidine biosynthesis
- Ubiquinone-8 + S-Dihydroorotate => Ubiquinol-8 + Orotate in the cytosol_0. dihydoorotic acid dehydrogenase (quinone8) (EC 1.3.3.1), encoded by kb|g.392.peg.4891.

Lipid A-core biosynthesis (E. coli K-12)
- kdo2-lipid a + ADP-L-glycero-D-manno-heptose <=> heptosyl-kdo2-lipidA + ADP in the cytosol_0. heptosyltransferase I (LPS core synthesis) (EC 2.4.1.-), encoded by kb|g.392.peg.5674.
- heptosyl-kdo2-lipidA + ADP-L-glycero-D-manno-heptose <=> ADP + heptosyl-heptosyl-kdo2-lipidA in the cytosol_0. heptosyltransferase II (LPS core synthesis) (EC 2.4.1.-), encoded by kb|g.392.peg.5988.

choline-O-sulfate degradation
- Choline sulfate + H2O => H+ + Sulfate + Choline in the cytosol_0. Choline sulfate sulfohydrolase (EC 3.1.6.6), encoded by kb|g.392.peg.1687.

rubber biosynthesis
- Isopentenyldiphosphate + Farnesyldiphosphate => PPi + trans,trans,cis-Geranylgeranyl diphosphate in the cytosol_0. Farnesyl diphosphate:Isopentenyl diphosphate farnesyl transferase (EC 2.5.1.-), encoded by kb|g.392.peg.779.

Carbon fixation pathways in prokaryotes
- FADH2 + Fumarate => Succinate + FAD in the cytosol_0. Succinate:(acceptor) oxidoreductase (EC 1.3.99.1), encoded by kb|g.392.peg.1683 or (kb|g.392.peg.1333 and unknown gene and kb|g.392.peg.1443) or kb|g.392.peg.1768.

(aminomethyl)phosphonate degradation
- H2O + PPi => 2 H+ + 2 Phosphate in the cytosol_0. Pyrophosphate phosphohydrolase (EC 3.6.1.1), encoded by kb|g.392.peg.1066 or kb|g.392.peg.5851.

Styrene degradation
- H2O + Acrylamide => NH3 + Acrylate in the cytosol_0. AMID5 (EC 3.5.1.4), encoded by kb|g.392.peg.1082.

aminopropanol phosphate biosynthesis II
- L-2-Amino-acetoacetate + H+ => Aminoacetone + CO2 in the cytosol_0. L-2-amino-3-oxobutanoate decarboxylation (spontaneous), encoded by unknown gene.

Tropane, piperidine and pyridine alkaloid biosynthesis
- 2-Aminoadipate 6-semialdehyde => delta1-Piperideine-6-L-carboxylate + H+ + H2O in the cytosol_0. 2-Aminoadipate 6-semialdehyde (EC 1.4.1.18), encoded by unknown gene.

L-lysine biosynthesis I
- L-Aspartate4-semialdehyde + Pyruvate => Dihydrodipicolinate + H+ + 2 H2O in the cytosol_0. L-Aspartate-4-semialdehyde hydro-lyase (adding pyruvate and (EC 4.2.1.52), encoded by unknown gene.

Toluene degradation
- NADP + H2O + p-Hydroxybenzaldehyde => 4-Hydroxybenzoate + 2 H+ + NADPH in the cytosol_0. 4-Hydroxybenzaldehyde:NADP+ oxidoreductase (EC 1.2.1.7), encoded by unknown gene.